A KEGG organism pathway
Organism: Pseudomonas sp. Lz4W (Prokaryotes > Bacteria > other Gammaproteobacteria > Pseudomonas)
Derived from the reference map by orthology, which does not show that the pathway is active here.
Only part of this genome's gene assignments is listed here.

[Reaction sequence 1 (genes listed for only part of it)]
1. Carbamoyl phosphate + L-Ornithine => L-Citrulline. Carbamoyl phosphate + L-Ornithine <=> Orthophosphate + L-Citrulline (R01398, EC 2.1.3.3). Catalysed by ornithine carbamoyltransferase: B195_004890.
2. L-Citrulline + L-Aspartate => N-(L-Arginino)succinate. ATP + L-Citrulline + L-Aspartate <=> AMP + Diphosphate + N-(L-Arginino)succinate (R01954, EC 6.3.4.5). Catalysed by argininosuccinate synthase: B195_004930.
3. N-(L-Arginino)succinate => L-Arginine + Fumarate. Reaction R01086.

[Further reactions]
* L-Arginine <=> L-Citrulline. L-Arginine + H2O <=> L-Citrulline + Ammonia (R00552, EC 3.5.3.6). Catalysed by arginine deiminase: B195_017060.
* Urea => Ammonia + HCO3-. Urea + 2 H2O <=> HCO3- + 2 Ammonia (R13420, EC 3.5.1.5). Catalysed by urease subunit gamma: B195_013510.

This pathway is Arginine biosynthesis - Pseudomonas sp. Lz4W.
KEGG pathway pslz00220
Class: Metabolism > Amino acid metabolism
